One subsystem of AGORA2 Pseudomonas sp HPB0071, a genome-scale metabolic model of Pseudomonas sp HPB0071, version 2.01: 12 reactions and 15 genes.
Reactions are grouped by the subsystem they have in other AGORA2 strains.

1. 3,4-Dihydroxy-2-butanone-4-phosphate synthase, EC 4.1.99.12
   D-ribulose 5-phosphate(2-) -> 3,4-dihydroxy-2-butanone 4-phosphate + Formate + H+  (cytoplasm)
   Genes: HMPREF1487_RS11905 or HMPREF1487_RS11800
   MetaNetX MNXR26412

2. riboflavin synthase, EC 2.5.1.9
   4-(1-D-Ribitylamino)-5-aminouracil + 3,4-dihydroxy-2-butanone 4-phosphate -> 6,7-Dimethyl-8-(1-D-ribityl)lumazine + 2 H2O + phosphate  (cytoplasm)
   Genes: HMPREF1487_RS11805
   MetaNetX MNXR82301

3. riboflavin synthase, EC 2.5.1.9
   2 6,7-Dimethyl-8-(1-D-ribityl)lumazine -> 4-(1-D-Ribitylamino)-5-aminouracil + Riboflavin  (cytoplasm)
   Genes: HMPREF1487_RS11795
   MetaNetX MNXR84099

4. Riboflavin Kinase, EC 2.7.1.26
   ATP + Riboflavin -> ADP + FMN + H+  (cytoplasm)
   Genes: HMPREF1487_RS13315
   KEGG R00549; MetaNetX MNXR103429

5. FMN Adenylyltransferase, EC 2.7.7.2
   ATP + FMN + H+ -> FAD + Diphosphate  (cytoplasm)
   Genes: HMPREF1487_RS13315
   Rhea 17240; KEGG R00161; MetaNetX MNXR95501

6. FMN reductase, EC 1.5.1.29
   FMN + H+ + NADPH -> Reduced FMN + NADP+  (cytoplasm)
   Genes: HMPREF1487_RS06615
   MetaNetX MNXR68997

7. Ferroxidase, EC 1.16.3.1
   4 Fe2+ + 4 H+ + O2 -> 4 Fe3+ + 2 H2O  (cytoplasm)
   Genes: HMPREF1487_RS16460 or HMPREF1487_RS05090
   MetaNetX MNXR2250

8. GTP cyclohydrolase II, EC 3.5.4.25
   GTP + 3 H2O -> 2,5-Diamino-6-hydroxy-4-(5-phosphoribosylamino)-pyrimidine + Formate + 2 H+ + Diphosphate  (cytoplasm)
   Genes: HMPREF1487_RS11800 or HMPREF1487_RS11830
   MetaNetX MNXR2835

9. diaminohydroxyphosphoribosylaminopyrimidine deaminase, EC 3.5.4.26
   2,5-Diamino-6-hydroxy-4-(5-phosphoribosylamino)-pyrimidine + H2O + H+ -> 5-Amino-6-(5-phosphoribosylamino)uracil + Ammonium  (cytoplasm)
   Genes: HMPREF1487_RS11790
   MetaNetX MNXR82287

10. 5-amino-6-(5-phosphoribosylamino)uracil reductase, EC 1.1.1.193
   5-Amino-6-(5-phosphoribosylamino)uracil + H+ + NADPH -> 5-Amino-6-(5-phosphoribitylamino)uracil + NADP+  (cytoplasm)
   Genes: HMPREF1487_RS11790
   MetaNetX MNXR745

11. GTP diphosphokinase, EC 2.7.6.5
   ATP + GTP -> AMP + Guanosine 3-diphosphate 5-triphosphate + H+  (cytoplasm)
   Genes: HMPREF1487_RS14705 or HMPREF1487_RS09615
   MetaNetX MNXR69192

12. 5-Nucleotidase (dTMP), EC 3.1.3.35, 3.1.3.5, 3.1.3.89
   H2O + NMN -> phosphate + N-Ribosylnicotinamide  (cytoplasm)
   Genes: HMPREF1487_RS23390 or HMPREF1487_RS12110 or HMPREF1487_RS14460
   MetaNetX MNXR15016

Subsystem: Vitamin B2 metabolism